A KEGG organism pathway
Organism: Pseudomonas iranensis (Prokaryotes > Bacteria > other Gammaproteobacteria > Pseudomonas)
The steps and any description are KEGG's general ones. This genome's genes are matched to them by orthology.
Only part of this genome's gene assignments is listed here. (part 2 of 2)

Further reactions:
* 2-Oxoglutarate <=> Succinyl-CoA. 2-Oxoglutarate + CoA + NAD+ <=> Succinyl-CoA + CO2 + NADH + H+ (R08549, EC 1.2.1.105). Catalysed by 2-oxoglutarate dehydrogenase E1 component: HU724_008755; dihydrolipoyl dehydrogenase: lpdA; 2-oxoglutarate dehydrogenase E2 component (dihydrolipoamide succinyltransferase): odhB (HU724_008760).
* 4-Aminobutanoate <=> Succinate semialdehyde. 4-Aminobutanoate + 2-Oxoglutarate <=> Succinate semialdehyde + L-Glutamate (R01648, EC 2.6.1.19). Catalysed by 5-aminovalerate/4-aminobutyrate aminotransferase: gabT.
* L-Glutamate <=> L-Glutamyl-tRNA(Glu). tRNA(Glu) + L-Glutamate + ATP <=> L-Glutamyl-tRNA(Glu) + Diphosphate + AMP (R05578, EC 6.1.1.17). Catalysed by glutamyl-tRNA synthetase: gltX (HU724_010140).
* L-Glutamyl-tRNA(Glu) <=> (S)-4-Amino-5-oxopentanoate. L-Glutamyl-tRNA(Glu) + NADPH + H+ <=> (S)-4-Amino-5-oxopentanoate + tRNA(Glu) + NADP+ (R04109, EC 1.2.1.70). Catalysed by glutamyl-tRNA reductase: hemA (HU724_023670).
* (S)-4-Amino-5-oxopentanoate <=> 5-Aminolevulinate. 5-Aminolevulinate <=> (S)-4-Amino-5-oxopentanoate (R02272, EC 5.4.3.8). Catalysed by glutamate-1-semialdehyde 2,1-aminomutase: HU724_012405, hemL (HU724_024665).
* 5-Aminolevulinate <=> Porphobilinogen. 2 5-Aminolevulinate <=> Porphobilinogen + 2 H2O (R00036, EC 4.2.1.24). Catalysed by porphobilinogen synthase: hemB (HU724_018755), hemB (HU724_027215).
* Porphobilinogen <=> Hydroxymethylbilane. 4 Porphobilinogen + H2O <=> Hydroxymethylbilane + 4 Ammonia (R00084, EC 2.5.1.61). Catalysed by hydroxymethylbilane synthase: hemC (HU724_027320).
* Uroporphyrinogen III <=> Precorrin 2. 2 S-Adenosyl-L-methionine + Uroporphyrinogen III <=> 2 S-Adenosyl-L-homocysteine + Precorrin 2 (R03194, EC 2.1.1.107). Catalysed by uroporphyrin-III C-methyltransferase / precorrin-2 dehydrogenase / sirohydrochlorin ferrochelatase: cysG (HU724_017940); uroporphyrin-III C-methyltransferase: cobA (HU724_009640); uroporphyrin-III C-methyltransferase: HU724_027315.
* Precorrin 2 <=> Sirohydrochlorin. Precorrin 2 + NAD+ <=> Sirohydrochlorin + NADH + H+ (R03947, EC 1.3.1.76). Catalysed by uroporphyrin-III C-methyltransferase / precorrin-2 dehydrogenase / sirohydrochlorin ferrochelatase: cysG.
* Isocitrate <=> Glyoxylate. Isocitrate <=> Succinate + Glyoxylate (R00479, EC 4.1.3.1). Catalysed by isocitrate/methylisocitrate lyase: aceA.
* 3-Phospho-D-glycerate <=> 3-Phosphonooxypyruvate. 3-Phospho-D-glycerate + NAD+ <=> 3-Phosphonooxypyruvate + NADH + H+ (R01513, EC 1.1.1.95). Catalysed by D-3-phosphoglycerate dehydrogenase / 2-oxoglutarate reductase: HU724_013765, serA (HU724_026865).
* D-Glyceraldehyde 3-phosphate <=> 3-Phospho-D-glycerate. D-Glyceraldehyde 3-phosphate + NADP+ + H2O <=> 3-Phospho-D-glycerate + NADPH + H+ (R01058, EC 1.2.1.9). Catalysed by glyceraldehyde-3-phosphate dehydrogenase (NADP+): HU724_014230.
* D-Ribose 5-phosphate <=> 5-Phospho-alpha-D-ribose 1-diphosphate. ATP + D-Ribose 5-phosphate <=> AMP + 5-Phospho-alpha-D-ribose 1-diphosphate (R01049, EC 2.7.6.1). Catalysed by ribose-phosphate pyrophosphokinase: HU724_023695.
* N6-Hydroxy-L-lysine <=> N6-Acetyl-N6-hydroxy-L-lysine. Acetyl-CoA + N6-Hydroxy-L-lysine <=> CoA + N6-Acetyl-N6-hydroxy-L-lysine (R03168, EC 2.3.1.102). Catalysed by acetyl CoA:N6-hydroxylysine acetyl transferase: HU724_019780.
* L-Serine <=> O-Acetyl-L-serine. L-Serine + Acetyl-CoA <=> O-Acetyl-L-serine + CoA (R00586, EC 2.3.1.30). Catalysed by serine O-acetyltransferase: HU724_002120, cysE (HU724_022995).
* Hydrogen sulfide + O-Acetyl-L-serine <=> Acetate + L-Cysteine. O-Acetyl-L-serine + Hydrogen sulfide <=> L-Cysteine + Acetate (R00897, EC 2.5.1.47). Catalysed by cysteine synthase: HU724_006970, cysK (HU724_007785).
* L-Serine <=> 5,10-Methylenetetrahydromethanopterin. L-Serine + 5,6,7,8-Tetrahydromethanopterin <=> 5,10-Methylenetetrahydromethanopterin + Glycine + H2O (R09099, EC 2.1.2.1). Catalysed by glycine hydroxymethyltransferase: HU724_024360, HU724_026015.
* 2-Phospho-D-glycerate <=> 3-Phospho-D-glycerate (R01518, EC 5.4.2.12). Catalysed by 2,3-bisphosphoglycerate-independent phosphoglycerate mutase: gpmI (HU724_002560).
* 6-Phospho-D-gluconate <=> 6-Phospho-2-dehydro-D-gluconate. 6-Phospho-D-gluconate + NAD+ <=> 6-Phospho-2-dehydro-D-gluconate + NADH + H+ (R02032, EC 1.1.1.43). Catalysed by phosphogluconate 2-dehydrogenase: HU724_015850.
* 6-Phospho-D-gluconate <=> 6-Phospho-2-dehydro-D-gluconate. 6-Phospho-D-gluconate + NADP+ <=> 6-Phospho-2-dehydro-D-gluconate + NADPH + H+ (R02034, EC 1.1.1.43). Catalysed by phosphogluconate 2-dehydrogenase: HU724_015850.
* alpha-D-Glucose 6-phosphate <=> beta-D-Fructose 6-phosphate (R02740, EC 5.3.1.9). Catalysed by glucose-6-phosphate isomerase: pgi.
* Homogentisate <=> 4-Maleylacetoacetate. Homogentisate + Oxygen <=> 4-Maleylacetoacetate (R02519, EC 1.13.11.5). Catalysed by homogentisate 1,2-dioxygenase: hmgA (HU724_005440).
* 4-Maleylacetoacetate <=> 4-Fumarylacetoacetate (R03181, EC 5.2.1.2). Catalysed by maleylacetoacetate isomerase: maiA (HU724_005450).
* 3-Fumarylpyruvate <=> Fumarate + Pyruvate. 3-Fumarylpyruvate + H2O <=> Fumarate + Pyruvate (R01085, EC 3.7.1.20). Catalysed by fumarylpyruvate hydrolase: HU724_012665.
* 4-Hydroxybenzoate <=> Phenol. 4-Hydroxybenzoate <=> Phenol + CO2 (R01238, EC 4.1.1.61). Catalysed by flavin prenyltransferase: ubiX (HU724_024870).
* 3,4-Dihydroxybenzoate <=> 3-Carboxy-cis,cis-muconate. 3,4-Dihydroxybenzoate + Oxygen <=> 3-Carboxy-cis,cis-muconate (R01631, EC 1.13.11.3). Catalysed by protocatechuate 3,4-dioxygenase, alpha subunit: pcaG (HU724_007125); protocatechuate 3,4-dioxygenase, beta subunit: pcaH (HU724_007120).
* Formate <=> CO2. Formate + NAD+ <=> H+ + CO2 + NADH (R00519, EC 1.17.1.9). Catalysed by formate dehydrogenase major subunit: fdnG (HU724_015420); formate dehydrogenase iron-sulfur subunit: fdxH (HU724_015415); formate dehydrogenase subunit gamma: HU724_015410.
* 4-Hydroxybenzoate <=> 3,4-Dihydroxybenzoate. 4-Hydroxybenzoate + Oxygen + NADPH + H+ <=> 3,4-Dihydroxybenzoate + NADP+ + H2O (R01298, EC 1.14.13.2). Catalysed by p-hydroxybenzoate 3-monooxygenase: pobA (HU724_022335).
* 4-Hydroxybenzoate <=> 4-Hydroxybenzoyl-CoA. 4-Hydroxybenzoyl-CoA + H2O <=> 4-Hydroxybenzoate + CoA (R01301, EC 3.1.2.23). Catalysed by 4-hydroxybenzoyl-CoA thioesterase: ybgC (HU724_021985).
* Formaldehyde <=> Formate. Formaldehyde + NAD+ + H2O <=> Formate + NADH + H+ (R00604, EC 1.2.1.46). Catalysed by glutathione-independent formaldehyde dehydrogenase: fdhA (HU724_025985).
* S-(Hydroxymethyl)glutathione <=> S-Formylglutathione. S-(Hydroxymethyl)glutathione + NAD+ <=> S-Formylglutathione + NADH + H+ (R06983, EC 1.1.1.284). Catalysed by S-(hydroxymethyl)glutathione dehydrogenase / alcohol dehydrogenase: HU724_006465.
* S-Formylglutathione <=> Formate. S-Formylglutathione + H2O <=> Formate + Glutathione (R00527, EC 3.1.2.12). Catalysed by S-formylglutathione hydrolase: fghA (HU724_006470).
* D-Gluconic acid <=> 6-Phospho-D-gluconate. ATP + D-Gluconic acid <=> ADP + 6-Phospho-D-gluconate (R01737, EC 2.7.1.12). Catalysed by gluconokinase: HU724_021660.
* D-Gluconic acid <=> 2-Keto-D-gluconic acid. D-Gluconic acid + NADP+ <=> 2-Keto-D-gluconic acid + NADPH + H+ (R01739, EC 1.1.1.215). Catalysed by glyoxylate/hydroxypyruvate/2-ketogluconate reductase: HU724_005560.
* 2-Keto-D-gluconic acid <=> 6-Phospho-2-dehydro-D-gluconate. ATP + 2-Keto-D-gluconic acid <=> ADP + 6-Phospho-2-dehydro-D-gluconate (R02658, EC 2.7.1.13). Catalysed by dehydrogluconokinase: HU724_015840.
* D-Gluconic acid <=> 2-Keto-D-gluconic acid. D-Gluconic acid + FAD <=> 2-Keto-D-gluconic acid + FADH2 (R01741, EC 1.1.99.3). Catalysed by gluconate 2-dehydrogenase alpha chain: HU724_001420; gluconate 2-dehydrogenase gamma chain: HU724_001425; gluconate 2-dehydrogenase (acceptor) , cytochrome c subunit: HU724_001415.
* L-Aspartate 4-semialdehyde <=> (2S,4S)-4-Hydroxy-2,3,4,5-tetrahydrodipicolinate. L-Aspartate 4-semialdehyde + Pyruvate <=> (2S,4S)-4-Hydroxy-2,3,4,5-tetrahydrodipicolinate + H2O (R10147, EC 4.3.3.7). Catalysed by 4-hydroxy-tetrahydrodipicolinate synthase: dapA (HU724_007555), HU724_013215.
* 3-Hydroxypimeloyl-CoA <=> 3-Oxopimeloyl-CoA. 3-Hydroxypimeloyl-CoA + NAD+ <=> 3-Oxopimeloyl-CoA + NADH + H+ (R05305, EC 1.1.1.35). Catalysed by 3-hydroxyacyl-CoA dehydrogenase / enoyl-CoA hydratase / 3-hydroxybutyryl-CoA epimerase: HU724_009420; 3-hydroxyacyl-CoA dehydrogenase / enoyl-CoA hydratase / 3-hydroxybutyryl-CoA epimerase / enoyl-CoA isomerase: fadB.
* 3-Oxopimeloyl-CoA <=> Glutaryl-CoA. 3-Oxopimeloyl-CoA + CoA <=> Glutaryl-CoA + Acetyl-CoA (R05586, EC 2.3.1.16). Catalysed by acetyl-CoA acyltransferase: fadA, HU724_020485.
* Xanthine <=> Urate. Xanthine + NAD+ + H2O <=> Urate + NADH + H+ (R02103, EC 1.17.1.4). Catalysed by xanthine dehydrogenase YagR molybdenum-binding subunit: HU724_015225, HU724_017230; xanthine dehydrogenase YagS FAD-binding subunit: HU724_017225; xanthine dehydrogenase small subunit: xdhA (HU724_009735); xanthine dehydrogenase large subunit: xdhB (HU724_009730); xanthine dehydrogenase YagT iron-sulfur-binding subunit: paoA (HU724_017220).
* 5-Hydroxyisourate <=> 5-Hydroxy-2-oxo-4-ureido-2,5-dihydro-1H-imidazole-5-carboxylate. 5-Hydroxyisourate + H2O <=> 5-Hydroxy-2-oxo-4-ureido-2,5-dihydro-1H-imidazole-5-carboxylate (R06601, EC 3.5.2.17). Catalysed by 5-hydroxyisourate hydrolase: uraH (HU724_001900), uraH (HU724_009255).
* (S)-Allantoin <=> Allantoate. (S)-Allantoin + H2O <=> Allantoate (R02425, EC 3.5.2.5). Catalysed by allantoinase: puuE (HU724_009250).
* Allantoate <=> (S)-Ureidoglycolate + Urea. Allantoate + H2O <=> (S)-Ureidoglycolate + Urea (R02422, EC 3.5.3.4). Catalysed by allantoicase: alc (HU724_009240).
* Urea <=> HCO3- + Ammonia. Urea + 2 H2O <=> HCO3- + 2 Ammonia (R13420, EC 3.5.1.5). Catalysed by urease subunit alpha: ureC (HU724_003830); urease subunit beta: HU724_003835; urease subunit gamma: ureA (HU724_003850).
* Ammonia <=> L-Glutamine. ATP + L-Glutamate + Ammonia <=> ADP + Orthophosphate + L-Glutamine (R00253, EC 6.3.1.2). Catalysed by glutamine synthetase: glnA (HU724_002615), HU724_011280, HU724_014920, HU724_017400, HU724_017450, HU724_021310, HU724_026950, HU724_026960.
* (S)-Allantoin <=> (R)(-)-Allantoin (R03925, EC 5.1.99.3). Catalysed by allantoin racemase: HU724_009525.
* Acrylic acid <=> Propenoyl-CoA. Acetyl-CoA + Acrylic acid <=> Acetate + Propenoyl-CoA (R05509, EC 2.8.3.12). Catalysed by glutaconate CoA-transferase, subunit A: HU724_007105; glutaconate CoA-transferase, subunit B: HU724_007110.
* Acrylic acid <=> Acrylamide. Acrylic acid + Ammonia <=> Acrylamide + H2O (R05551, EC 3.5.1.4). Catalysed by amidase: HU724_015355.
* 3'-Phosphoadenylyl sulfate <=> Adenylyl sulfate. 3'-Phosphoadenylyl sulfate + H2O <=> Adenylyl sulfate + Orthophosphate (R00508, EC 3.1.3.7). Catalysed by 3'(2'), 5'-bisphosphate nucleotidase: cysQ (HU724_002295).
* Hydrogen sulfide <=> Polysulfide. n Hydrogen sulfide + n Quinone <=> Polysulfide + n Hydroquinone (R10152, EC 1.8.5.4). Catalysed by sulfide:quinone oxidoreductase: HU724_017535.
* Thiosulfate <=> Sulfite. Thiosulfate + Cyanide ion <=> Sulfite + Thiocyanate (R01931, EC 2.8.1.1). Catalysed by thiosulfate/3-mercaptopyruvate sulfurtransferase: rhdA (HU724_003445), HU724_026650; thiosulfate sulfurtransferase: glpE (HU724_025675).
* Carbamoyl phosphate <=> Ammonia + CO2. ATP + Ammonia + HCO3- <=> ADP + Carbamoyl phosphate + H2O (R00150, EC 2.7.2.2). Catalysed by carbamate kinase: arcC (HU724_021890).
* D-Glucose 1-phosphate <=> UDP-glucose. UTP + D-Glucose 1-phosphate <=> Diphosphate + UDP-glucose (R00289, EC 2.7.7.9). Catalysed by UTP--glucose-1-phosphate uridylyltransferase: galU (HU724_015935), galU (HU724_019295).
* UDP-glucose <=> UDP-glucuronate. UDP-glucose + H2O + 2 NAD+ <=> UDP-glucuronate + 2 NADH + 2 H+ (R00286, EC 1.1.1.22). Catalysed by UDPglucose 6-dehydrogenase: HU724_011095, HU724_013340, HU724_014890.
* O-Phospho-L-serine <=> L-Serine. O-Phospho-L-serine + H2O <=> L-Serine + Orthophosphate (R00582, EC 3.1.3.3). Catalysed by phosphoserine phosphatase: serB (HU724_003430); phosphoserine / homoserine phosphotransferase: thrH (HU724_009540).
* (R)-Lactate <=> Pyruvate. (R)-Lactate + NAD+ <=> Pyruvate + NADH + H+ (R00704, EC 1.1.1.28). Catalysed by D-lactate dehydrogenase: HU724_021140.
* Ethanol <=> Acetaldehyde. Ethanol + NADP+ <=> Acetaldehyde + NADPH + H+ (R00746, EC 1.1.1.2). Catalysed by alcohol dehydrogenase (NADP+): HU724_011645, HU724_020605.
* Ethanol <=> Acetaldehyde. Ethanol + NAD+ <=> Acetaldehyde + NADH + H+ (R00754, EC 1.1.1.1). Catalysed by S-(hydroxymethyl)glutathione dehydrogenase / alcohol dehydrogenase: HU724_006465; alcohol dehydrogenase: yiaY (HU724_007270).
* D-Fructose 1-phosphate <=> Glycerone phosphate. D-Fructose 1-phosphate <=> Glycerone phosphate + D-Glyceraldehyde (R02568, EC 4.1.2.13). Catalysed by fructose-bisphosphate aldolase, class II: fba.
* alpha-D-Glucose <=> beta-D-Glucose (R01602, EC 5.1.3.3). Catalysed by aldose 1-epimerase: HU724_018655.
* beta-D-Glucose <=> D-Glucono-1,5-lactone. beta-D-Glucose + NAD+ <=> D-Glucono-1,5-lactone + NADH + H+ (R01520, EC 1.1.1.47). Catalysed by glucose 1-dehydrogenase: HU724_009955.
* beta-D-Glucose <=> D-Glucono-1,5-lactone. beta-D-Glucose + NADP+ <=> D-Glucono-1,5-lactone + NADPH + H+ (R01521, EC 1.1.1.47). Catalysed by glucose 1-dehydrogenase: HU724_009955.
* beta-D-Glucose <=> beta-D-Glucose 6-phosphate. ATP + beta-D-Glucose <=> ADP + beta-D-Glucose 6-phosphate (R01600, EC 2.7.1.2). Catalysed by glucokinase: HU724_021820.
* alpha-D-Glucose <=> alpha-D-Glucose 6-phosphate. ATP + alpha-D-Glucose <=> ADP + alpha-D-Glucose 6-phosphate (R01786, EC 2.7.1.2). Catalysed by glucokinase: HU724_021820.
* D-Glucose 1-phosphate <=> alpha-D-Glucose 6-phosphate (R00959, EC 5.4.2.2). Catalysed by phosphoglucomutase: pgm (HU724_015550); phosphomannomutase / phosphoglucomutase: HU724_000135.
* Butanoyl-CoA <=> Crotonoyl-CoA. Butanoyl-CoA + FAD <=> FADH2 + Crotonoyl-CoA (R01175, EC 1.3.8.1). Catalysed by butyryl-CoA dehydrogenase: HU724_014860.
* Pyridoxamine <=> Pyridoxal. Pyridoxamine + H2O + Oxygen <=> Pyridoxal + Ammonia + Hydrogen peroxide (R01710, EC 1.4.3.5). Catalysed by pyridoxamine 5'-phosphate oxidase: pdxH (HU724_006940).
* Pyridoxine <=> Pyridoxal. Pyridoxine + Oxygen <=> Pyridoxal + Hydrogen peroxide (R01711, EC 1.4.3.5). Catalysed by pyridoxamine 5'-phosphate oxidase: pdxH.
* L-Homoserine <=> O-Phospho-L-homoserine. ATP + L-Homoserine <=> ADP + O-Phospho-L-homoserine (R01771, EC 2.7.1.39). Catalysed by phosphoserine / homoserine phosphotransferase: thrH; homoserine kinase type II: HU724_001285.
* O-Phospho-L-homoserine <=> L-Threonine. O-Phospho-L-homoserine + H2O <=> L-Threonine + Orthophosphate (R01466, EC 4.2.3.1). Catalysed by threonine synthase: thrC (HU724_006025).
* L-Threonine <=> Glycine. L-Threonine <=> Glycine + Acetaldehyde (R00751, EC 4.1.2.48). Catalysed by threonine aldolase: ltaE (HU724_021400), HU724_026025.
* L-Homoserine <=> L-Aspartate 4-semialdehyde. L-Homoserine + NAD+ <=> L-Aspartate 4-semialdehyde + NADH + H+ (R01773, EC 1.1.1.3). Catalysed by homoserine dehydrogenase: HU724_006020.
* L-Homoserine <=> L-Aspartate 4-semialdehyde. L-Homoserine + NADP+ <=> L-Aspartate 4-semialdehyde + NADPH + H+ (R01775, EC 1.1.1.3). Catalysed by homoserine dehydrogenase: HU724_006020.
* L-Homoserine <=> O-Succinyl-L-homoserine. Succinyl-CoA + L-Homoserine <=> CoA + O-Succinyl-L-homoserine (R01777, EC 2.3.1.46). Catalysed by homoserine O-acetyltransferase/O-succinyltransferase: HU724_026550.
* N-Succinyl-LL-2,6-diaminoheptanedioate <=> LL-2,6-Diaminoheptanedioate. N-Succinyl-LL-2,6-diaminoheptanedioate + H2O <=> Succinate + LL-2,6-Diaminoheptanedioate (R02734, EC 3.5.1.18). Catalysed by succinyl-diaminopimelate desuccinylase: dapE (HU724_006285).
* LL-2,6-Diaminoheptanedioate <=> meso-2,6-Diaminoheptanedioate (R02735, EC 5.1.1.7). Catalysed by diaminopimelate epimerase: HU724_018885, dapF (HU724_027380).
* meso-2,6-Diaminoheptanedioate <=> L-Lysine. meso-2,6-Diaminoheptanedioate <=> L-Lysine + CO2 (R00451, EC 4.1.1.20). Catalysed by diaminopimelate decarboxylase: lysA (HU724_027375).
* D-Fructose <=> D-Fructose 1-phosphate. Protein N(pi)-phospho-L-histidine + D-Fructose <=> Protein histidine + D-Fructose 1-phosphate (R03232, EC 2.7.1.202). Catalysed by fructose PTS system EIIBC or EIIC component: HU724_004885.
* 2-Carboxy-2,5-dihydro-5-oxofuran-2-acetate <=> 3-Carboxy-cis,cis-muconate (R03307, EC 5.5.1.2). Catalysed by 3-carboxy-cis,cis-muconate cycloisomerase: HU724_007135.
* 2-Carboxy-2,5-dihydro-5-oxofuran-2-acetate <=> 2-Oxo-2,3-dihydrofuran-5-acetate. 2-Carboxy-2,5-dihydro-5-oxofuran-2-acetate <=> 2-Oxo-2,3-dihydrofuran-5-acetate + CO2 (R03470, EC 4.1.1.44). Catalysed by 4-carboxymuconolactone decarboxylase: HU724_005065, pcaC (HU724_007145), HU724_012180, HU724_016525.
* Geranoyl-CoA <=> 3-(4-Methylpent-3-en-1-yl)pent-2-enedioyl-CoA. ATP + Geranoyl-CoA + HCO3- <=> ADP + Orthophosphate + 3-(4-Methylpent-3-en-1-yl)pent-2-enedioyl-CoA (R03494, EC 6.4.1.5). Catalysed by geranyl-CoA carboxylase alpha subunit: HU724_019820; geranyl-CoA carboxylase beta subunit: atuC (HU724_019805).
* 3-(4-Methylpent-3-en-1-yl)pent-2-enedioyl-CoA <=> 3-Hydroxy-3-(4-methylpent-3-en-1-yl)glutaryl-CoA. 3-Hydroxy-3-(4-methylpent-3-en-1-yl)glutaryl-CoA <=> 3-(4-Methylpent-3-en-1-yl)pent-2-enedioyl-CoA + H2O (R03493, EC 4.2.1.57). Catalysed by isohexenylglutaconyl-CoA hydratase: HU724_019815.
* 3-Hydroxy-3-(4-methylpent-3-en-1-yl)glutaryl-CoA <=> 7-Methyl-3-oxo-6-octenoyl-CoA. 3-Hydroxy-3-(4-methylpent-3-en-1-yl)glutaryl-CoA <=> 7-Methyl-3-oxo-6-octenoyl-CoA + Acetate (R08090, EC 4.1.3.4). Catalysed by hydroxymethylglutaryl-CoA lyase: HU724_007295, HU724_018270.
* 7-Methyl-3-oxo-6-octenoyl-CoA <=> 5-Methylhex-4-enoyl-CoA + Acetyl-CoA. 7-Methyl-3-oxo-6-octenoyl-CoA + CoA <=> 5-Methylhex-4-enoyl-CoA + Acetyl-CoA (R08091, EC 2.3.1.16). Catalysed by acetyl-CoA acyltransferase: fadA, HU724_020485.
* (2E)-5-Methylhexa-2,4-dienoyl-CoA <=> 3-Hydroxy-5-methylhex-4-enoyl-CoA. (2E)-5-Methylhexa-2,4-dienoyl-CoA + H2O <=> 3-Hydroxy-5-methylhex-4-enoyl-CoA (R08093, EC 4.2.1.17). Catalysed by enoyl-CoA hydratase: HU724_014865; 3-hydroxyacyl-CoA dehydrogenase / enoyl-CoA hydratase / 3-hydroxybutyryl-CoA epimerase: HU724_009420; 3-hydroxyacyl-CoA dehydrogenase / enoyl-CoA hydratase / 3-hydroxybutyryl-CoA epimerase / enoyl-CoA isomerase: fadB.
* 3-Hydroxy-5-methylhex-4-enoyl-CoA <=> 5-Methyl-3-oxo-4-hexenoyl-CoA. 3-Hydroxy-5-methylhex-4-enoyl-CoA + NAD+ <=> 5-Methyl-3-oxo-4-hexenoyl-CoA + NADH + H+ (R08094, EC 1.1.1.35). Catalysed by 3-hydroxyacyl-CoA dehydrogenase / enoyl-CoA hydratase / 3-hydroxybutyryl-CoA epimerase: HU724_009420; 3-hydroxyacyl-CoA dehydrogenase / enoyl-CoA hydratase / 3-hydroxybutyryl-CoA epimerase / enoyl-CoA isomerase: fadB.
* 5-Methyl-3-oxo-4-hexenoyl-CoA <=> 3-Methylcrotonyl-CoA. 5-Methyl-3-oxo-4-hexenoyl-CoA + CoA <=> 3-Methylcrotonyl-CoA + Acetyl-CoA (R08095, EC 2.3.1.16). Catalysed by acetyl-CoA acyltransferase: fadA, HU724_020485.
* O-Phospho-L-serine <=> 3-Phosphonooxypyruvate. O-Phospho-L-serine + 2-Oxoglutarate <=> 3-Phosphonooxypyruvate + L-Glutamate (R04173, EC 2.6.1.52). Catalysed by phosphoserine aminotransferase: serC (HU724_020395).
* 2,3,4,5-Tetrahydrodipicolinate <=> (2S,4S)-4-Hydroxy-2,3,4,5-tetrahydrodipicolinate. 2,3,4,5-Tetrahydrodipicolinate + NAD+ + H2O <=> (2S,4S)-4-Hydroxy-2,3,4,5-tetrahydrodipicolinate + NADH + H+ (R04198, EC 1.17.1.8). Catalysed by 4-hydroxy-tetrahydrodipicolinate reductase: dapB (HU724_004715).
* 2,3,4,5-Tetrahydrodipicolinate <=> (2S,4S)-4-Hydroxy-2,3,4,5-tetrahydrodipicolinate. 2,3,4,5-Tetrahydrodipicolinate + NADP+ + H2O <=> (2S,4S)-4-Hydroxy-2,3,4,5-tetrahydrodipicolinate + NADPH + H+ (R04199, EC 1.17.1.8). Catalysed by 4-hydroxy-tetrahydrodipicolinate reductase: dapB.
* 2,3,4,5-Tetrahydrodipicolinate <=> N-Succinyl-2-L-amino-6-oxoheptanedioate. Succinyl-CoA + 2,3,4,5-Tetrahydrodipicolinate + H2O <=> CoA + N-Succinyl-2-L-amino-6-oxoheptanedioate (R04365, EC 2.3.1.117). Catalysed by 2,3,4,5-tetrahydropyridine-2,6-dicarboxylate N-succinyltransferase: dapD (HU724_006310).
* N-Succinyl-LL-2,6-diaminoheptanedioate <=> N-Succinyl-2-L-amino-6-oxoheptanedioate. N-Succinyl-LL-2,6-diaminoheptanedioate + 2-Oxoglutarate <=> N-Succinyl-2-L-amino-6-oxoheptanedioate + L-Glutamate (R04475, EC 2.6.1.17). Catalysed by acetylornithine/N-succinyldiaminopimelate aminotransferase: HU724_023080, HU724_025805; N-succinyldiaminopimelate aminotransferase: dapC (HU724_006330).
* Chloroacetic acid <=> Glycolate. Chloroacetic acid + H2O <=> Glycolate + Hydrochloric acid (R05287, EC 3.8.1.2, 3.8.1.3). Catalysed by 2-haloacid dehalogenase: HU724_018930; haloacetate dehalogenase: HU724_015065.
* trans-3-Chloro-2-propene-1-ol <=> trans-3-Chloroallyl aldehyde. trans-3-Chloro-2-propene-1-ol + NAD+ <=> trans-3-Chloroallyl aldehyde + NADH + H+ (R05233, EC 1.1.1.1). Catalysed by S-(hydroxymethyl)glutathione dehydrogenase / alcohol dehydrogenase: HU724_006465; alcohol dehydrogenase: yiaY.
* cis-3-Chloro-2-propene-1-ol <=> cis-3-Chloroallyl aldehyde. cis-3-Chloro-2-propene-1-ol + NAD+ <=> cis-3-Chloroallyl aldehyde + NADH + H+ (R05234, EC 1.1.1.1). Catalysed by S-(hydroxymethyl)glutathione dehydrogenase / alcohol dehydrogenase: HU724_006465; alcohol dehydrogenase: yiaY.
* Benzoylacetyl-CoA <=> Benzoyl-CoA. Benzoylacetyl-CoA + CoA <=> Benzoyl-CoA + Acetyl-CoA (R05506, EC 2.3.1.16). Catalysed by acetyl-CoA acyltransferase: fadA, HU724_020485.
* Urea-1-carboxylate <=> CO2. Urea-1-carboxylate + H2O <=> 2 CO2 + 2 Ammonia (R00005, EC 3.5.1.54). Catalysed by allophanate hydrolase: atzF (HU724_007390).
* N-Cyclohexylformamide <=> Cyclohexyl isocyanide. N-Cyclohexylformamide <=> Cyclohexyl isocyanide + H2O (R05771, EC 4.2.1.103). Catalysed by cyclohexyl-isocyanide hydratase: HU724_009930.
* 1-Hydroxymethylnaphthalene <=> 1-Naphthaldehyde. 1-Hydroxymethylnaphthalene + NAD+ <=> 1-Naphthaldehyde + NADH + H+ (R06917, EC 1.1.1.1). Catalysed by S-(hydroxymethyl)glutathione dehydrogenase / alcohol dehydrogenase: HU724_006465; alcohol dehydrogenase: yiaY.
* (2-Naphthyl)methanol <=> 2-Naphthaldehyde. (2-Naphthyl)methanol + NAD+ <=> 2-Naphthaldehyde + NADH + H+ (R06927, EC 1.1.1.1). Catalysed by S-(hydroxymethyl)glutathione dehydrogenase / alcohol dehydrogenase: HU724_006465; alcohol dehydrogenase: yiaY.
* 2-Phenylacetamide <=> Phenylacetic acid. 2-Phenylacetamide + H2O <=> Phenylacetic acid + Ammonia (R02540, EC 3.5.1.4). Catalysed by amidase: HU724_015355.
* Phenylacetonitrile <=> Phenylacetic acid. Phenylacetonitrile + 2 H2O <=> Phenylacetic acid + Ammonia (R07855, EC 3.5.5.1). Catalysed by nitrilase: HU724_014570.
* Benzonitrile <=> Benzoate. Benzonitrile + 2 H2O <=> Benzoate + Ammonia (R05591, EC 3.5.5.1). Catalysed by nitrilase: HU724_014570.
* Benzamide <=> Benzoate. Benzamide + H2O <=> Benzoate + Ammonia (R05590, EC 3.5.1.4). Catalysed by amidase: HU724_015355.
* Trinitrotoluene <=> 4-Hydroxylamino-2,6-dinitrotoluene. Trinitrotoluene + 2 NADPH + 2 H+ <=> 4-Hydroxylamino-2,6-dinitrotoluene + 2 NADP+ + H2O (R08014, EC 1.-.-.-). Catalysed by N-ethylmaleimide reductase: HU724_015245, HU724_015285.
* Trinitrotoluene <=> 4-Hydroxylamino-2,6-dinitrotoluene. Trinitrotoluene + 2 NADH + 2 H+ <=> 4-Hydroxylamino-2,6-dinitrotoluene + 2 NAD+ + H2O (R08017, EC 1.-.-.-). Catalysed by N-ethylmaleimide reductase: HU724_015245, HU724_015285.
* Trinitrotoluene <=> 2-Hydroxylamino-4,6-dinitrotoluene. Trinitrotoluene + 2 NADH + 2 H+ <=> 2-Hydroxylamino-4,6-dinitrotoluene + 2 NAD+ + H2O (R08042, EC 1.-.-.-). Catalysed by N-ethylmaleimide reductase: HU724_015245, HU724_015285.
* Citronellyl-CoA <=> Geranoyl-CoA. Citronellyl-CoA + Acceptor <=> Geranoyl-CoA + Reduced acceptor (R08089, EC 1.3.99.-). Catalysed by citronellyl-CoA dehydrogenase: atuD (HU724_019810).
* Ethanol <=> Acetaldehyde. Ethanol + Ubiquinone <=> Acetaldehyde + Ubiquinol (R09479, EC 1.1.5.5). Catalysed by alcohol dehydrogenase (quinone), cytochrome c subunit: HU724_001415.
* Methanesulfonic acid <=> Sulfite. Methanesulfonic acid + Reduced FMN + Oxygen <=> FMN + Sulfite + H2O + Formaldehyde (R10206, EC 1.14.14.34, 1.14.14.5). Catalysed by FMN reductase: ssuE (HU724_026995); alkanesulfonate monooxygenase: ssuD (HU724_026985).
* 2-Aminoethylphosphonate <=> Phosphonoacetaldehyde. 2-Aminoethylphosphonate + Oxygen + H2O <=> Phosphonoacetaldehyde + Ammonia + Hydrogen peroxide (R13389, EC 1.5.3.27). Catalysed by 2-(methylaminoethyl)phosphonate oxidase: HU724_026760.
* 3,24-Dioxocholest-4-en-26-oyl-CoA <=> 3-Oxochol-4-en-24-oyl-CoA. 3,24-Dioxocholest-4-en-26-oyl-CoA + CoA <=> 3-Oxochol-4-en-24-oyl-CoA + Propanoyl-CoA (R13467, EC 2.3.1.16). Catalysed by acetyl-CoA acyltransferase: fadA, HU724_020485.
* 3,22-Dioxochol-4-en-24-oyl-CoA <=> 3-Oxopregnene-20-carboxyl-CoA. 3,22-Dioxochol-4-en-24-oyl-CoA + CoA <=> 3-Oxopregnene-20-carboxyl-CoA + Acetyl-CoA (R13471, EC 2.3.1.16). Catalysed by acetyl-CoA acyltransferase: fadA, HU724_020485.
* 3-[(3aS,4S,5R,7aS)-5-Hydroxy-7a-methyl-1-oxooctahydro-1H-inden-4-yl]-3-oxopropanoyl-CoA <=> (3aS,4S,5R,7aS)-5-Hydroxy-7a-methyl-1-oxooctahydro-1H-indene-4-carboxyl-CoA + Acetyl-CoA. 3-[(3aS,4S,5R,7aS)-5-Hydroxy-7a-methyl-1-oxooctahydro-1H-inden-4-yl]-3-oxopropanoyl-CoA + CoA <=> (3aS,4S,5R,7aS)-5-Hydroxy-7a-methyl-1-oxooctahydro-1H-indene-4-carboxyl-CoA + Acetyl-CoA (R13479, EC 2.3.1.16). Catalysed by acetyl-CoA acyltransferase: fadA, HU724_020485.
* 9-Carboxy-6-methyl-3,7-dioxononanoyl-CoA <=> 7-Carboxy-4-methyl-5-oxoheptanoyl-CoA. 9-Carboxy-6-methyl-3,7-dioxononanoyl-CoA + CoA <=> 7-Carboxy-4-methyl-5-oxoheptanoyl-CoA + Acetyl-CoA (R13483, EC 2.3.1.16). Catalysed by acetyl-CoA acyltransferase: fadA, HU724_020485.
* Guanidine <=> Carboxyguanidine. ATP + Guanidine + HCO3- <=> ADP + Orthophosphate + Carboxyguanidine (R13626, EC 6.3.4.26). Catalysed by urea/guanidine carboxylase: uca (HU724_007395).
* Carboxyguanidine <=> Urea-1-carboxylate. Carboxyguanidine + H2O <=> Urea-1-carboxylate + Ammonia (R13628, EC 3.5.1.140). Catalysed by carboxyguanidine deiminase: HU724_007405; carboxyguanidine deiminase: HU724_007400.

Other genes on the map:
* HU724_021200: CoA transferase [K01796; EC 5.1.99.4]
* fdx (HU724_022960): ISC system 2Fe-2S type ferredoxin [K04755]

This pathway is Microbial metabolism in diverse environments - Pseudomonas iranensis.
KEGG pathway pie01120

Modules complete in this genome:
* Pentose phosphate pathway (Pentose phosphate cycle) (M00004)
* Pentose phosphate pathway, oxidative phase, glucose-6P => ribulose-5P (M00006)
* Pentose phosphate pathway, non-oxidative phase, fructose-6P => ribose-5P (M00007)
* Entner-Doudoroff pathway, glucose-6P => glyceraldehyde-3P + pyruvate (M00008)
* Assimilatory sulfate reduction, sulfate => H2S (M00176)
* Assimilatory nitrate reduction, nitrate => ammonia (M00531)
* Lysine degradation, bacteria, L-lysine => glutarate => succinate/acetyl-CoA (M00957)
* Methylcitrate cycle (M00982)

Related pathways:
* Glycolysis / Gluconeogenesis; Citrate cycle (TCA cycle); Pentose phosphate pathway; Fructose and mannose metabolism; Ascorbate and aldarate metabolism; Purine metabolism; Glycine, serine and threonine metabolism; Lysine biosynthesis; Lysine degradation; Tyrosine metabolism; Phenylalanine metabolism; Chlorocyclohexane and chlorobenzene degradation; Benzoate degradation; Phosphonate and phosphinate metabolism; Inositol phosphate metabolism; Pyruvate metabolism; Chloroalkane and chloroalkene degradation; Naphthalene degradation; Aminobenzoate degradation; Glyoxylate and dicarboxylate metabolism; Nitrotoluene degradation; Styrene degradation; Methane metabolism; Carbon fixation by Calvin cycle; Other carbon fixation pathways; Vitamin B6 metabolism; Nicotinate and nicotinamide metabolism; Atrazine degradation; Pinene, camphor and geraniol degradation; Nitrogen metabolism; Sulfur metabolism; Caprolactam degradation
